# Cardiolipin Biosynthesis CL(20:2(11Z,14Z)/20:4(5Z,8Z,11Z,14Z)/20:2(11Z,14Z)/18:4(6Z,9Z,12Z,15Z)) (SMP0335795)

Organism: Mus musculus
Category: Metabolite Pathway / Metabolic

## Summary
Cardiolipin (CL) is an important component of the inner mitochondrial membrane where it constitutes about 20% of the total lipid composition. It is essential for the optimal function of numerous enzymes that are involved in mitochondrial energy metabolism (Wikipedia). Cardiolipin biosynthesis occurs mainly in the mitochondria, but there also exists an alternative synthesis route for CDP-diacylglycerol that takes place in the endoplasmic reticulum. This second route may supplement this pathway. All membrane-localized enzymes are coloured dark green in the image. First, dihydroxyacetone phosphate (or glycerone phosphate) from glycolysis is used by the cytosolic enzyme glycerol-3-phosphate dehydrogenase [NAD(+)] to synthesize sn-glycerol 3-phosphate. Second, the mitochondrial outer membrane enzyme glycerol-3-phosphate acyltransferase esterifies an acyl-group to the sn-1 position of sn-glycerol 3-phosphate to form 1-acyl-sn-glycerol 3-phosphate (lysophosphatidic acid or LPA). Third, the enzyme 1-acyl-sn-glycerol-3-phosphate acyltransferase converts LPA into phosphatidic acid (PA or 1,2-diacyl-sn-glycerol 3-phosphate) by esterifying an acyl-group to the sn-2 position of the glycerol backbone. PA is then transferred to the inner mitochondrial membrane to continue cardiolipin synthesis. Fourth, magnesium-dependent phosphatidate cytidylyltransferase catalyzes the conversion of PA into CDP-diacylglycerol. Fifth, CDP-diacylglycerol--glycerol-3-phosphate 3-phosphatidyltransferase synthesizes phosphatidylglycerophosphate (PGP). Sixth, phosphatidylglycerophosphatase and protein-tyrosine phosphatase dephosphorylates PGP to form phosphatidylglycerol (PG). Last, cardiolipin synthase catalyzes the synthesis of cardiolipin by transferring a phosphatidyl group from a second CDP-diacylglycerol to PG. It requires a divalent metal cation cofactor.

## Reactions among these elements
1. Dihydroxyacetone phosphate + NADH => Glycerol 3-phosphate + NAD; catalysed by Glycerol-3-phosphate dehydrogenase [NAD(+)], cytoplasmic (Gpd1)
2. Eicosadienoyl-CoA + Glycerol 3-phosphate => Coenzyme A + LysoPA(20:2(11Z,14Z)/0:0); catalysed by Glycerol-3-phosphate acyltransferase (Gpam)
3. LysoPA(20:2(11Z,14Z)/0:0) + Arachidonyl-CoA => Coenzyme A + PA(20:2(11Z,14Z)/20:4(5Z,8Z,11Z,14Z)); catalysed by 1-Acyl-sn-glycerol-3-phosphate acyltransferase epsilon

## Proteins
Glycerol-3-phosphate dehydrogenase [NAD(+)], cytoplasmic (Gpd1, P13707); Glycerol-3-phosphate dehydrogenase [NAD(+)], cytoplasmic (Gpd1, Q5DTS5); 1-Acyl-sn-glycerol-3-phosphate acyltransferase epsilon (Agpat5, Q9D1E8); 1-acyl-sn-glycerol-3-phosphate acyltransferase epsilon (Agpat5, Q8CGN6); Phosphatidate cytidylyltransferase 2 (Cds2, Q99L43); Phosphatidate cytidylyltransferase 2 (Cds2, Q6NSU1); CDP-diacylglycerol--glycerol-3-phosphate 3-phosphatidyltransferase, mitochondrial (Pgs1, Q8BHF7); CDP-diacylglycerol--glycerol-3-phosphate 3-phosphatidyltransferase, mitochondrial (Pgs1, Q8R4R7); Phosphatidylglycerophosphatase and protein-tyrosine phosphatase 1 (Ptpmt1, Q66GT5); Phosphatidylglycerophosphatase and protein-tyrosine phosphatase 1 (Ptpmt1, Q9D622); Glycerol-3-phosphate acyltransferase; Cardiolipin synthase

## Genes in the diagram
Gpam, Crls1

## Metabolites
Arachidonyl-CoA; Coenzyme A; Cytidine monophosphate; Cytidine triphosphate; Dihydroxyacetone phosphate; Eicosadienoyl-CoA; Glycerol 3-phosphate; Hydrogen Ion; LysoPA(20:2(11Z,14Z)/0:0); NAD; NADH; PA(20:2(11Z,14Z)/20:4(5Z,8Z,11Z,14Z)); PG(16:0/16:0); Phosphate; Pyrophosphate; Water

## References
PMID 3027100, PMID 3755721, PMID 3015943, PMID 1721057, PMID 16682971, PMID 16141072